A KEGG organism pathway
Organism: Klebsiella pneumoniae subsp. rhinoscleromatis SB3432 (Prokaryotes > Bacteria > Enterobacteria > Klebsiella)
The steps and any description are KEGG's general ones. This genome's genes are matched to them by orthology.

## Reactions
* 1-Hydroxymethylnaphthalene => 1-Naphthaldehyde. 1-Hydroxymethylnaphthalene + NAD+ <=> 1-Naphthaldehyde + NADH + H+ (R06917, EC 1.1.1.1). Catalysed by alcohol dehydrogenase: unnamed protein product (KPR_0164); S-(hydroxymethyl)glutathione dehydrogenase / alcohol dehydrogenase: unnamed protein product (KPR_2990); acetaldehyde dehydrogenase / alcohol dehydrogenase: adhE (KPR_3118).
* (2-Naphthyl)methanol => 2-Naphthaldehyde. (2-Naphthyl)methanol + NAD+ <=> 2-Naphthaldehyde + NADH + H+ (R06927, EC 1.1.1.1). Catalysed by alcohol dehydrogenase: unnamed protein product; S-(hydroxymethyl)glutathione dehydrogenase / alcohol dehydrogenase: unnamed protein product; acetaldehyde dehydrogenase / alcohol dehydrogenase: adhE.

The pathway described above: Naphthalene degradation - Klebsiella pneumoniae subsp. rhinoscleromatis SB3432
KEGG pathway kpr00626
Class: Metabolism > Xenobiotics biodegradation and metabolism
